Pathway: Microbial metabolism in diverse environments - Eutrema salsugineum (saltwater cress) (part 2 of 2)
KEGG pathway eus01120
Organism: Eutrema salsugineum (saltwater cress) (Eukaryotes > Plants > Eudicots > Mustard family)
Derived from the reference map by orthology, which does not show that the pathway is active here.

Further reactions:
  L-Glutamate <=> 4-Aminobutanoate. L-Glutamate <=> 4-Aminobutanoate + CO2 (R00261, EC 4.1.1.15). Catalysed by glutamate decarboxylase: EUTSA_v10002298mg, EUTSA_v10004080mg, EUTSA_v10013317mg, EUTSA_v10013336mg, EUTSA_v10019820mg, EUTSA_v10020596mg.
  4-Aminobutanoate <=> Succinate semialdehyde. 4-Aminobutanoate + Pyruvate <=> Succinate semialdehyde + L-Alanine (R10178, EC 2.6.1.96). Catalysed by 4-aminobutyrate---pyruvate transaminase: EUTSA_v10020531mg, EUTSA_v10020563mg.
  L-Glutamate <=> L-Glutamyl-tRNA(Glu). tRNA(Glu) + L-Glutamate + ATP <=> L-Glutamyl-tRNA(Glu) + Diphosphate + AMP (R05578, EC 6.1.1.17). Catalysed by glutamyl-tRNA synthetase: EUTSA_v10003717mg, EUTSA_v10003868mg.
  L-Glutamyl-tRNA(Glu) <=> (S)-4-Amino-5-oxopentanoate. L-Glutamyl-tRNA(Glu) + NADPH + H+ <=> (S)-4-Amino-5-oxopentanoate + tRNA(Glu) + NADP+ (R04109, EC 1.2.1.70). Catalysed by glutamyl-tRNA reductase: EUTSA_v10007359mg, EUTSA_v10023403mg.
  (S)-4-Amino-5-oxopentanoate <=> 5-Aminolevulinate. 5-Aminolevulinate <=> (S)-4-Amino-5-oxopentanoate (R02272, EC 5.4.3.8). Catalysed by glutamate-1-semialdehyde 2,1-aminomutase: EUTSA_v10004138mg, EUTSA_v10010337mg.
  5-Aminolevulinate <=> Porphobilinogen. 2 5-Aminolevulinate <=> Porphobilinogen + 2 H2O (R00036, EC 4.2.1.24). Catalysed by porphobilinogen synthase: EUTSA_v10012213mg, EUTSA_v10018595mg.
  Porphobilinogen <=> Hydroxymethylbilane. 4 Porphobilinogen + H2O <=> Hydroxymethylbilane + 4 Ammonia (R00084, EC 2.5.1.61). Catalysed by hydroxymethylbilane synthase: EUTSA_v10013814mg.
  Hydroxymethylbilane <=> Uroporphyrinogen III. Hydroxymethylbilane <=> Uroporphyrinogen III + H2O (R03165, EC 4.2.1.75). Catalysed by uroporphyrinogen-III synthase: EUTSA_v10001252mg.
  Uroporphyrinogen III <=> Precorrin 2. 2 S-Adenosyl-L-methionine + Uroporphyrinogen III <=> 2 S-Adenosyl-L-homocysteine + Precorrin 2 (R03194, EC 2.1.1.107). Catalysed by uroporphyrin-III C-methyltransferase: EUTSA_v10027799mg.
  Isocitrate <=> Glyoxylate. Isocitrate <=> Succinate + Glyoxylate (R00479, EC 4.1.3.1). Catalysed by isocitrate/methylisocitrate lyase: EUTSA_v10022122mg.
  Isocitrate <=> 2-Oxoglutarate. Isocitrate + NAD+ <=> 2-Oxoglutarate + CO2 + NADH + H+ (R00709, EC 1.1.1.41). Catalysed by isocitrate dehydrogenase (NAD+): EUTSA_v10009866mg, EUTSA_v10013851mg, EUTSA_v10020958mg, EUTSA_v10022743mg, EUTSA_v10025418mg, EUTSA_v10025508mg.
  3-Phospho-D-glycerate <=> 3-Phosphonooxypyruvate. 3-Phospho-D-glycerate + NAD+ <=> 3-Phosphonooxypyruvate + NADH + H+ (R01513, EC 1.1.1.95). Catalysed by D-3-phosphoglycerate dehydrogenase / 2-oxoglutarate reductase: EUTSA_v10007072mg, EUTSA_v10020363mg, EUTSA_v10022606mg, EUTSA_v10024715mg.
  D-Glyceraldehyde 3-phosphate <=> 3-Phospho-D-glycerate. D-Glyceraldehyde 3-phosphate + NADP+ + H2O <=> 3-Phospho-D-glycerate + NADPH + H+ (R01058, EC 1.2.1.9). Catalysed by glyceraldehyde-3-phosphate dehydrogenase (NADP+): EUTSA_v10000267mg.
  D-Fructose 6-phosphate <=> D-Fructose 1,6-bisphosphate. Diphosphate + D-Fructose 6-phosphate <=> Orthophosphate + D-Fructose 1,6-bisphosphate (R00764, EC 2.7.1.90). Catalysed by diphosphate-dependent phosphofructokinase: EUTSA_v10007087mg, EUTSA_v10007237mg, EUTSA_v10018291mg, EUTSA_v10028543mg.
  D-Ribose 5-phosphate <=> 5-Phospho-alpha-D-ribose 1-diphosphate. ATP + D-Ribose 5-phosphate <=> AMP + 5-Phospho-alpha-D-ribose 1-diphosphate (R01049, EC 2.7.6.1). Catalysed by ribose-phosphate pyrophosphokinase: EUTSA_v10001479mg, EUTSA_v10007797mg, EUTSA_v10016745mg.
  Delta1-Piperideine-2-carboxylate <=> L-Pipecolate. L-Pipecolate + NAD+ <=> Delta1-Piperideine-2-carboxylate + NADH + H+ (R02201, EC 1.5.1.1). Catalysed by 1-piperideine-2-carboxylate/1-pyrroline-2-carboxylate reductase [NAD(P)H]: EUTSA_v10014103mg.
  L-Pipecolate <=> (S)-2,3,4,5-Tetrahydropyridine-2-carboxylate. L-Pipecolate + Oxygen <=> (S)-2,3,4,5-Tetrahydropyridine-2-carboxylate + Hydrogen peroxide (R02204, EC 1.5.3.7). Catalysed by sarcosine oxidase / L-pipecolate oxidase: EUTSA_v10000150mg.
  L-2-Aminoadipate 6-semialdehyde <=> L-2-Aminoadipate. L-2-Aminoadipate 6-semialdehyde + NAD+ + H2O <=> L-2-Aminoadipate + NADH + H+ (R03102, EC 1.2.1.31). Catalysed by aldehyde dehydrogenase family 7 member A1: EUTSA_v10011405mg.
  L-2-Aminoadipate 6-semialdehyde <=> L-2-Aminoadipate. L-2-Aminoadipate 6-semialdehyde + NADP+ + H2O <=> L-2-Aminoadipate + NADPH + H+ (R03103, EC 1.2.1.31). Catalysed by aldehyde dehydrogenase family 7 member A1: EUTSA_v10011405mg.
  L-Serine <=> O-Acetyl-L-serine. L-Serine + Acetyl-CoA <=> O-Acetyl-L-serine + CoA (R00586, EC 2.3.1.30). Catalysed by serine O-acetyltransferase: EUTSA_v10012384mg, EUTSA_v10014167mg, EUTSA_v10020893mg, EUTSA_v10022779mg, EUTSA_v10025792mg.
  Hydrogen sulfide + O-Acetyl-L-serine <=> Acetate + L-Cysteine. O-Acetyl-L-serine + Hydrogen sulfide <=> L-Cysteine + Acetate (R00897, EC 2.5.1.47). Catalysed by cysteine synthase: EUTSA_v10001481mg, EUTSA_v100045981m, EUTSA_v10004731mg, EUTSA_v10005989mg, EUTSA_v10011512mg, EUTSA_v10021151mg, EUTSA_v10025734mg; L-3-cyanoalanine synthase/ cysteine synthase: EUTSA_v10006044mg.
  L-Serine <=> 5,10-Methylenetetrahydromethanopterin. L-Serine + 5,6,7,8-Tetrahydromethanopterin <=> 5,10-Methylenetetrahydromethanopterin + Glycine + H2O (R09099, EC 2.1.2.1). Catalysed by glycine hydroxymethyltransferase: EUTSA_v10003888mg, EUTSA_v10007136mg, EUTSA_v10018408mg, EUTSA_v10024908mg, EUTSA_v10024909mg, EUTSA_v10024934mg, EUTSA_v10025102mg.
  2-Phospho-D-glycerate <=> 3-Phospho-D-glycerate (R01518, EC 5.4.2.11, 5.4.2.12). Catalysed by 2,3-bisphosphoglycerate-dependent phosphoglycerate mutase: EUTSA_v10008087mg, EUTSA_v10018866mg; 2,3-bisphosphoglycerate-independent phosphoglycerate mutase: EUTSA_v10007256mg, EUTSA_v10020418mg; 2,3-bisphosphoglycerate-dependent phosphoglycerate mutase: EUTSA_v10010687mg.
  alpha-D-Glucose 6-phosphate <=> beta-D-Fructose 6-phosphate (R02740, EC 5.3.1.9). Catalysed by glucose-6-phosphate isomerase: EUTSA_v10003173mg, EUTSA_v10024695mg.
  Homogentisate <=> 4-Maleylacetoacetate. Homogentisate + Oxygen <=> 4-Maleylacetoacetate (R02519, EC 1.13.11.5). Catalysed by homogentisate 1,2-dioxygenase: EUTSA_v100136910m.
  4-Maleylacetoacetate <=> 4-Fumarylacetoacetate (R03181, EC 5.2.1.2). Catalysed by maleylacetoacetate isomerase: EUTSA_v10004878mg, EUTSA_v10004880mg.
  3-Fumarylpyruvate <=> Fumarate + Pyruvate. 3-Fumarylpyruvate + H2O <=> Fumarate + Pyruvate (R01085, EC 3.7.1.5). Catalysed by acylpyruvate hydrolase: EUTSA_v10021471mg, EUTSA_v10026185mg, EUTSA_v10026938mg.
  Formate <=> CO2. Formate + NAD+ <=> H+ + CO2 + NADH (R00519, EC 1.17.1.9). Catalysed by formate dehydrogenase: EUTSA_v10012160mg, EUTSA_v10013803mg.
  S-(Hydroxymethyl)glutathione <=> S-Formylglutathione. S-(Hydroxymethyl)glutathione + NAD+ <=> S-Formylglutathione + NADH + H+ (R06983, EC 1.1.1.284). Catalysed by S-(hydroxymethyl)glutathione dehydrogenase / alcohol dehydrogenase: EUTSA_v10003230mg, EUTSA_v10007878mg, EUTSA_v10007889mg, EUTSA_v10025421mg, EUTSA_v10028276mg.
  D-Gluconic acid <=> 6-Phospho-D-gluconate. ATP + D-Gluconic acid <=> ADP + 6-Phospho-D-gluconate (R01737, EC 2.7.1.12). Catalysed by gluconokinase: EUTSA_v10022876mg.
  L-Aspartate 4-semialdehyde <=> (2S,4S)-4-Hydroxy-2,3,4,5-tetrahydrodipicolinate. L-Aspartate 4-semialdehyde + Pyruvate <=> (2S,4S)-4-Hydroxy-2,3,4,5-tetrahydrodipicolinate + H2O (R10147, EC 4.3.3.7). Catalysed by 4-hydroxy-tetrahydrodipicolinate synthase: EUTSA_v10001510mg, EUTSA_v10006047mg.
  Xanthine <=> Urate. Xanthine + NAD+ + H2O <=> Urate + NADH + H+ (R02103, EC 1.17.1.4). Catalysed by xanthine dehydrogenase/oxidase: EUTSA_v10024224mg.
  Urate <=> 5-Hydroxyisourate. Urate + Oxygen + H2O <=> 5-Hydroxyisourate + Hydrogen peroxide (R02106, EC 1.7.3.3). Catalysed by urate oxidase: EUTSA_v10021194mg.
  (S)-Allantoin <=> Allantoate. (S)-Allantoin + H2O <=> Allantoate (R02425, EC 3.5.2.5). Catalysed by allantoinase: EUTSA_v10028578mg.
  Urea <=> HCO3- + Ammonia. Urea + 2 H2O <=> HCO3- + 2 Ammonia (R13420, EC 3.5.1.5). Catalysed by urease: EUTSA_v10018120mg.
  Ammonia <=> L-Glutamine. ATP + L-Glutamate + Ammonia <=> ADP + Orthophosphate + L-Glutamine (R00253, EC 6.3.1.2). Catalysed by glutamine synthetase: EUTSA_v10004280mg, EUTSA_v10011613mg, EUTSA_v10013948mg, EUTSA_v10018774mg, EUTSA_v10021026mg, EUTSA_v10027817mg.
  (S)-Ureidoglycolate <=> Ammonia + CO2. (S)-Ureidoglycolate + H2O <=> Glyoxylate + 2 Ammonia + CO2 (R00469, EC 3.5.1.116). Catalysed by ureidoglycolate amidohydrolase: EUTSA_v10003195mg.
  Allantoate <=> (S)-Ureidoglycine. Allantoate + H2O <=> (S)-Ureidoglycine + Ammonia + CO2 (R02423, EC 3.5.3.9). Catalysed by allantoate deiminase: EUTSA_v10024702mg, EUTSA_v10025370mg.
  (S)-Ureidoglycine <=> (S)-Ureidoglycolate. (S)-Ureidoglycine + H2O <=> (S)-Ureidoglycolate + Ammonia (R05554, EC 3.5.3.26). Catalysed by (S)-ureidoglycine aminohydrolase: EUTSA_v10026866mg.
  1,3,7-Trimethyluric acid <=> 3,6,8-Trimethylallantoin. 1,3,7-Trimethyluric acid + Oxygen + 2 H2O <=> 3,6,8-Trimethylallantoin + CO2 + Hydrogen peroxide (R07981, EC 1.7.3.3). Catalysed by urate oxidase: EUTSA_v10021194mg.
  Acrylic acid <=> Acrylamide. Acrylic acid + Ammonia <=> Acrylamide + H2O (R05551, EC 3.5.1.4). Catalysed by amidase: EUTSA_v10007679mg, EUTSA_v10025156mg.
  Sulfate <=> Adenylyl sulfate. ADP + Sulfate <=> Orthophosphate + Adenylyl sulfate (R00530, EC 2.7.7.5). Catalysed by sulfate adenylyltransferase (ADP) / adenylylsulfatase: EUTSA_v10026497mg.
  3'-Phosphoadenylyl sulfate <=> Adenylyl sulfate. 3'-Phosphoadenylyl sulfate + H2O <=> Adenylyl sulfate + Orthophosphate (R00508, EC 3.1.3.7). Catalysed by 3'(2'), 5'-bisphosphate nucleotidase: EUTSA_v10013845mg, EUTSA_v10028719mg; 3'(2'), 5'-bisphosphate nucleotidase / inositol polyphosphate 1-phosphatase: EUTSA_v10004312mg, EUTSA_v10004421mg, EUTSA_v10004505mg, EUTSA_v10013884mg.
  Sulfite <=> Sulfate. Sulfite + Oxygen + H2O <=> Sulfate + Hydrogen peroxide (R00533, EC 1.8.3.1). Catalysed by sulfite oxidase: EUTSA_v10022262mg.
  Sulfite <=> Adenylyl sulfate. AMP + Sulfite + Glutathione disulfide <=> Adenylyl sulfate + 2 Glutathione (R05717, EC 1.8.4.9). Catalysed by adenylyl-sulfate reductase (glutathione): EUTSA_v10023459mg, EUTSA_v10025134mg, EUTSA_v10028642mg.
  O-Succinyl-L-homoserine + Hydrogen sulfide <=> L-Homocysteine + Succinate (R01288, EC 2.5.1.48). Catalysed by cystathionine gamma-synthase: EUTSA_v10013649mg, EUTSA_v10015332mg, EUTSA_v10020394mg.
  S-Sulfanylglutathione <=> Sulfite. S-Sulfanylglutathione + Oxygen + H2O <=> Glutathione + Sulfite (R08678, EC 1.13.11.18). Catalysed by sulfur dioxygenase: EUTSA_v10011701mg.
  Methanethiol <=> Hydrogen sulfide. Methanethiol + Oxygen + H2O <=> Hydrogen sulfide + Formaldehyde + Hydrogen peroxide (R01851, EC 1.8.3.4). Catalysed by methanethiol oxidase: EUTSA_v10002510mg, EUTSA_v10024991mg, EUTSA_v10025040mg.
  Thiosulfate <=> Sulfite. Thiosulfate + Cyanide ion <=> Sulfite + Thiocyanate (R01931, EC 2.8.1.1). Catalysed by thiosulfate/3-mercaptopyruvate sulfurtransferase: EUTSA_v10007910mg, EUTSA_v10018699mg.
  D-Glucose 1-phosphate <=> UDP-glucose. UTP + D-Glucose 1-phosphate <=> Diphosphate + UDP-glucose (R00289, EC 2.7.7.64, 2.7.7.9). Catalysed by UTP--glucose-1-phosphate uridylyltransferase: EUTSA_v10013449mg, EUTSA_v10020665mg; UDP-sugar pyrophosphorylase: EUTSA_v10000457mg.
  UDP-glucose <=> UDP-glucuronate. UDP-glucose + H2O + 2 NAD+ <=> UDP-glucuronate + 2 NADH + 2 H+ (R00286, EC 1.1.1.22). Catalysed by UDPglucose 6-dehydrogenase: EUTSA_v10004110mg, EUTSA_v10010007mg, EUTSA_v10013414mg, EUTSA_v10027800mg.
  O-Phospho-L-serine <=> L-Serine. O-Phospho-L-serine + H2O <=> L-Serine + Orthophosphate (R00582, EC 3.1.3.3). Catalysed by phosphoserine phosphatase: EUTSA_v10008334mg.
  Ethanol <=> Acetaldehyde. Ethanol + NADP+ <=> Acetaldehyde + NADPH + H+ (R00746, EC 1.1.1.2). Catalysed by alcohol dehydrogenase (NADP+): EUTSA_v10016020mg, EUTSA_v10016967mg.
  Ethanol <=> Acetaldehyde. Ethanol + NAD+ <=> Acetaldehyde + NADH + H+ (R00754, EC 1.1.1.1). Catalysed by alcohol dehydrogenase: EUTSA_v10004400mg, EUTSA_v10007838mg, EUTSA_v10023526mg; S-(hydroxymethyl)glutathione dehydrogenase / alcohol dehydrogenase: EUTSA_v10003230mg, EUTSA_v10007878mg, EUTSA_v10007889mg, EUTSA_v10025421mg, EUTSA_v10028276mg; alcohol dehydrogenase class-P: EUTSA_v10004400mg, EUTSA_v10007838mg, EUTSA_v10023526mg, EUTSA_v10018716mg.
  D-Fructose 1-phosphate <=> Glycerone phosphate. D-Fructose 1-phosphate <=> Glycerone phosphate + D-Glyceraldehyde (R02568, EC 4.1.2.13). Catalysed by fructose-bisphosphate aldolase, class I: EUTSA_v10000191mg, EUTSA_v10000915mg, EUTSA_v10010492mg, EUTSA_v10013921mg, EUTSA_v10016856mg, EUTSA_v10025379mg, EUTSA_v10025556mg.
  alpha-D-Glucose <=> beta-D-Glucose (R01602, EC 5.1.3.3). Catalysed by aldose 1-epimerase: EUTSA_v10010502mg, EUTSA_v10013324mg, EUTSA_v10021070mg.
  beta-D-Glucose <=> beta-D-Glucose 6-phosphate. ATP + beta-D-Glucose <=> ADP + beta-D-Glucose 6-phosphate (R01600, EC 2.7.1.1). Catalysed by hexokinase: EUTSA_v10001968mg, EUTSA_v10011415mg, EUTSA_v10011426mg, EUTSA_v10020562mg, EUTSA_v10027262mg.
  alpha-D-Glucose <=> alpha-D-Glucose 6-phosphate. ATP + alpha-D-Glucose <=> ADP + alpha-D-Glucose 6-phosphate (R01786, EC 2.7.1.1). Catalysed by hexokinase: EUTSA_v10001968mg, EUTSA_v10011415mg, EUTSA_v10011426mg, EUTSA_v10020562mg, EUTSA_v10027262mg.
  D-Glucose 1-phosphate <=> alpha-D-Glucose 6-phosphate (R00959, EC 5.4.2.2). Catalysed by phosphoglucomutase: EUTSA_v10007178mg, EUTSA_v10012968mg, EUTSA_v10018328mg.
  Benzoyl phosphate <=> Benzoate. Benzoyl phosphate + H2O <=> Benzoate + Orthophosphate (R01421, EC 3.6.1.7). Catalysed by acylphosphatase: EUTSA_v10003274mg, EUTSA_v10014711mg, EUTSA_v10029095mg.
  D-Glucuronate <=> D-Glucuronate 1-phosphate. ATP + D-Glucuronate <=> ADP + D-Glucuronate 1-phosphate (R01476, EC 2.7.1.43). Catalysed by glucuronokinase: EUTSA_v10013912mg, EUTSA_v10020980mg.
  D-Glucuronate 1-phosphate <=> UDP-glucuronate. UTP + D-Glucuronate 1-phosphate <=> Diphosphate + UDP-glucuronate (R01381, EC 2.7.7.64). Catalysed by UDP-sugar pyrophosphorylase: EUTSA_v10000457mg.
  Pyridoxine <=> Pyridoxal. Pyridoxine + NADP+ <=> Pyridoxal + NADPH + H+ (R01708, EC 1.1.1.65). Catalysed by pyridoxine 4-dehydrogenase: EUTSA_v10013893mg.
  Pyridoxamine <=> Pyridoxal. Pyridoxamine + H2O + Oxygen <=> Pyridoxal + Ammonia + Hydrogen peroxide (R01710, EC 1.4.3.5). Catalysed by pyridoxamine 5'-phosphate oxidase: EUTSA_v10001639mg; pyridoxal 5'-phosphate synthase / NAD(P)H-hydrate epimerase: EUTSA_v10013217mg.
  Pyridoxine <=> Pyridoxal. Pyridoxine + Oxygen <=> Pyridoxal + Hydrogen peroxide (R01711, EC 1.4.3.5). Catalysed by pyridoxamine 5'-phosphate oxidase: EUTSA_v10001639mg; pyridoxal 5'-phosphate synthase / NAD(P)H-hydrate epimerase: EUTSA_v10013217mg.
  L-Homoserine <=> O-Phospho-L-homoserine. ATP + L-Homoserine <=> ADP + O-Phospho-L-homoserine (R01771, EC 2.7.1.39). Catalysed by homoserine kinase: EUTSA_v10022738mg.
  O-Phospho-L-homoserine <=> L-Threonine. O-Phospho-L-homoserine + H2O <=> L-Threonine + Orthophosphate (R01466, EC 4.2.3.1). Catalysed by threonine synthase: EUTSA_v10018411mg, EUTSA_v10024890mg.
  L-Threonine <=> Glycine. L-Threonine <=> Glycine + Acetaldehyde (R00751, EC 4.1.2.48). Catalysed by threonine aldolase: EUTSA_v10008026mg, EUTSA_v10021036mg.
  L-Homoserine <=> L-Aspartate 4-semialdehyde. L-Homoserine + NAD+ <=> L-Aspartate 4-semialdehyde + NADH + H+ (R01773, EC 1.1.1.3). Catalysed by bifunctional aspartokinase / homoserine dehydrogenase 1: EUTSA_v10006741mg, EUTSA_v10024340mg.
  L-Homoserine <=> L-Aspartate 4-semialdehyde. L-Homoserine + NADP+ <=> L-Aspartate 4-semialdehyde + NADPH + H+ (R01775, EC 1.1.1.3). Catalysed by bifunctional aspartokinase / homoserine dehydrogenase 1: EUTSA_v10006741mg, EUTSA_v10024340mg.
  Pectin <=> Pectate. Pectin + n H2O <=> n Methanol + Pectate (R02362, EC 3.1.1.11). Catalysed by pectinesterase: EUTSA_v10000702mg, EUTSA_v10001380mg, EUTSA_v10001409mg, EUTSA_v10002482mg, EUTSA_v10003734mg, EUTSA_v10003919mg, EUTSA_v10004453mg, EUTSA_v10005724mg, EUTSA_v10006472mg, EUTSA_v10007177mg, EUTSA_v10007263mg, EUTSA_v10009515mg, EUTSA_v10010228mg, EUTSA_v10011343mg, EUTSA_v10013020mg, EUTSA_v10013189mg, EUTSA_v10013190mg, EUTSA_v10013810mg, EUTSA_v10013811mg, EUTSA_v10013901mg, EUTSA_v10020314mg, EUTSA_v10020324mg, EUTSA_v10020354mg, EUTSA_v10020401mg, EUTSA_v10020457mg, EUTSA_v10024582mg, EUTSA_v10024900mg, EUTSA_v10026774mg, EUTSA_v10026924mg, EUTSA_v10028546mg, EUTSA_v10029374mg, EUTSA_v10029453mg.
  Pectate <=> Digalacturonate. Pectate + H2O <=> Digalacturonate + Pectate (R02360, EC 3.2.1.15). Catalysed by polygalacturonase: EUTSA_v10001153mg, EUTSA_v10001187mg, EUTSA_v10001483mg, EUTSA_v10001484mg, EUTSA_v10001486mg, EUTSA_v10001491mg, EUTSA_v10001794mg, EUTSA_v10005982mg, EUTSA_v10006416mg, EUTSA_v10007830mg, EUTSA_v10013501mg, EUTSA_v10013641mg, EUTSA_v10016680mg, EUTSA_v10018672mg, EUTSA_v10020740mg, EUTSA_v10020758mg, EUTSA_v10021935mg, EUTSA_v10023886mg, EUTSA_v10023928mg, EUTSA_v10027434mg, EUTSA_v10027449mg, EUTSA_v10027457mg, EUTSA_v10028169mg, EUTSA_v10028331mg.
  Digalacturonate <=> D-Galacturonate. Digalacturonate + H2O <=> 2 D-Galacturonate (R07413, EC 3.2.1.67). Catalysed by galacturan 1,4-alpha-galacturonidase: EUTSA_v10004137mg, EUTSA_v10004361mg, EUTSA_v10005587mg, EUTSA_v10007721mg, EUTSA_v10009641mg, EUTSA_v10017763mg, EUTSA_v10020501mg, EUTSA_v10020872mg, EUTSA_v10027030mg.
  Pectate <=> 4-(4-Deoxy-alpha-D-gluc-4-enuronosyl)-D-galacturonate. Pectate <=> 4-(4-Deoxy-alpha-D-gluc-4-enuronosyl)-D-galacturonate + Pectate (R02361, EC 4.2.2.2). Catalysed by pectate lyase: EUTSA_v10010534mg, EUTSA_v10015832mg, EUTSA_v10016093mg, EUTSA_v10020972mg.
  (S)-Lactate <=> Pyruvate. (S)-Lactate + NAD+ <=> Pyruvate + NADH + H+ (R00703, EC 1.1.1.27). Catalysed by L-lactate dehydrogenase: EUTSA_v10025435mg, EUTSA_v10025596mg.
  6-Hydroxyhexanoic acid <=> Adipate semialdehyde. 6-Hydroxyhexanoic acid + NADP+ <=> Adipate semialdehyde + NADPH + H+ (R05231, EC 1.1.1.2). Catalysed by alcohol dehydrogenase (NADP+): EUTSA_v10016020mg, EUTSA_v10016967mg.
  LL-2,6-Diaminoheptanedioate <=> meso-2,6-Diaminoheptanedioate (R02735, EC 5.1.1.7). Catalysed by diaminopimelate epimerase: EUTSA_v10010477mg, EUTSA_v10016845mg.
  meso-2,6-Diaminoheptanedioate <=> L-Lysine. meso-2,6-Diaminoheptanedioate <=> L-Lysine + CO2 (R00451, EC 4.1.1.20). Catalysed by diaminopimelate decarboxylase: EUTSA_v10013369mg.
  3-Hydroxy-3-(4-methylpent-3-en-1-yl)glutaryl-CoA <=> 7-Methyl-3-oxo-6-octenoyl-CoA. 3-Hydroxy-3-(4-methylpent-3-en-1-yl)glutaryl-CoA <=> 7-Methyl-3-oxo-6-octenoyl-CoA + Acetate (R08090, EC 4.1.3.4). Catalysed by hydroxymethylglutaryl-CoA lyase: EUTSA_v10022501mg.
  (2E)-5-Methylhexa-2,4-dienoyl-CoA <=> 3-Hydroxy-5-methylhex-4-enoyl-CoA. (2E)-5-Methylhexa-2,4-dienoyl-CoA + H2O <=> 3-Hydroxy-5-methylhex-4-enoyl-CoA (R08093, EC 4.2.1.17). Catalysed by enoyl-CoA hydratase: EUTSA_v10026021mg.
  O-Phospho-L-serine <=> 3-Phosphonooxypyruvate. O-Phospho-L-serine + 2-Oxoglutarate <=> 3-Phosphonooxypyruvate + L-Glutamate (R04173, EC 2.6.1.52). Catalysed by phosphoserine aminotransferase: EUTSA_v10023021mg, EUTSA_v10025259mg.
  2,3,4,5-Tetrahydrodipicolinate <=> (2S,4S)-4-Hydroxy-2,3,4,5-tetrahydrodipicolinate. 2,3,4,5-Tetrahydrodipicolinate + NAD+ + H2O <=> (2S,4S)-4-Hydroxy-2,3,4,5-tetrahydrodipicolinate + NADH + H+ (R04198, EC 1.17.1.8). Catalysed by 4-hydroxy-tetrahydrodipicolinate reductase: EUTSA_v10001534mg, EUTSA_v10006083mg.
  2,3,4,5-Tetrahydrodipicolinate <=> (2S,4S)-4-Hydroxy-2,3,4,5-tetrahydrodipicolinate. 2,3,4,5-Tetrahydrodipicolinate + NADP+ + H2O <=> (2S,4S)-4-Hydroxy-2,3,4,5-tetrahydrodipicolinate + NADPH + H+ (R04199, EC 1.17.1.8). Catalysed by 4-hydroxy-tetrahydrodipicolinate reductase: EUTSA_v10001534mg, EUTSA_v10006083mg.
  Chloroacetaldehyde <=> Chloroacetic acid. Chloroacetaldehyde + NAD+ + H2O <=> Chloroacetic acid + NADH + H+ (R05286, EC 1.2.1.3). Catalysed by aldehyde dehydrogenase (NAD+): EUTSA_v10007303mg, EUTSA_v10010271mg, EUTSA_v10011438mg, EUTSA_v10020345mg, EUTSA_v10022980mg, EUTSA_v10024844mg, EUTSA_v10025045mg.
  trans-3-Chloro-2-propene-1-ol <=> trans-3-Chloroallyl aldehyde. trans-3-Chloro-2-propene-1-ol + NAD+ <=> trans-3-Chloroallyl aldehyde + NADH + H+ (R05233, EC 1.1.1.1). Catalysed by alcohol dehydrogenase: EUTSA_v10004400mg, EUTSA_v10007838mg, EUTSA_v10023526mg; S-(hydroxymethyl)glutathione dehydrogenase / alcohol dehydrogenase: EUTSA_v10003230mg, EUTSA_v10007878mg, EUTSA_v10007889mg, EUTSA_v10025421mg, EUTSA_v10028276mg.
  trans-3-Chloroallyl aldehyde <=> trans-3-Chloroacrylic acid. trans-3-Chloroallyl aldehyde + H2O <=> trans-3-Chloroacrylic acid + 2 H+ (R05237, EC 1.2.1.3). Catalysed by aldehyde dehydrogenase (NAD+): EUTSA_v10007303mg, EUTSA_v10010271mg, EUTSA_v10011438mg, EUTSA_v10020345mg, EUTSA_v10022980mg, EUTSA_v10024844mg, EUTSA_v10025045mg.
  cis-3-Chloro-2-propene-1-ol <=> cis-3-Chloroallyl aldehyde. cis-3-Chloro-2-propene-1-ol + NAD+ <=> cis-3-Chloroallyl aldehyde + NADH + H+ (R05234, EC 1.1.1.1). Catalysed by alcohol dehydrogenase: EUTSA_v10004400mg, EUTSA_v10007838mg, EUTSA_v10023526mg; S-(hydroxymethyl)glutathione dehydrogenase / alcohol dehydrogenase: EUTSA_v10003230mg, EUTSA_v10007878mg, EUTSA_v10007889mg, EUTSA_v10025421mg, EUTSA_v10028276mg.
  cis-3-Chloroallyl aldehyde <=> cis-3-Chloroacrylic acid. cis-3-Chloroallyl aldehyde + H2O <=> cis-3-Chloroacrylic acid + 2 H+ (R05238, EC 1.2.1.3). Catalysed by aldehyde dehydrogenase (NAD+): EUTSA_v10007303mg, EUTSA_v10010271mg, EUTSA_v10011438mg, EUTSA_v10020345mg, EUTSA_v10022980mg, EUTSA_v10024844mg, EUTSA_v10025045mg.
  1-Hydroxymethylnaphthalene <=> 1-Naphthaldehyde. 1-Hydroxymethylnaphthalene + NAD+ <=> 1-Naphthaldehyde + NADH + H+ (R06917, EC 1.1.1.1). Catalysed by alcohol dehydrogenase: EUTSA_v10004400mg, EUTSA_v10007838mg, EUTSA_v10023526mg; S-(hydroxymethyl)glutathione dehydrogenase / alcohol dehydrogenase: EUTSA_v10003230mg, EUTSA_v10007878mg, EUTSA_v10007889mg, EUTSA_v10025421mg, EUTSA_v10028276mg.
  (2-Naphthyl)methanol <=> 2-Naphthaldehyde. (2-Naphthyl)methanol + NAD+ <=> 2-Naphthaldehyde + NADH + H+ (R06927, EC 1.1.1.1). Catalysed by alcohol dehydrogenase: EUTSA_v10004400mg, EUTSA_v10007838mg, EUTSA_v10023526mg; S-(hydroxymethyl)glutathione dehydrogenase / alcohol dehydrogenase: EUTSA_v10003230mg, EUTSA_v10007878mg, EUTSA_v10007889mg, EUTSA_v10025421mg, EUTSA_v10028276mg.
  2-Phenylacetamide <=> Phenylacetic acid. 2-Phenylacetamide + H2O <=> Phenylacetic acid + Ammonia (R02540, EC 3.5.1.4). Catalysed by amidase: EUTSA_v10007679mg, EUTSA_v10025156mg.
  Phenylacetonitrile <=> Phenylacetic acid. Phenylacetonitrile + 2 H2O <=> Phenylacetic acid + Ammonia (R07855, EC 3.5.5.1). Catalysed by nitrilase: EUTSA_v10010499mg, EUTSA_v10010504mg, EUTSA_v10023557mg.
  Benzonitrile <=> Benzoate. Benzonitrile + 2 H2O <=> Benzoate + Ammonia (R05591, EC 3.5.5.1). Catalysed by nitrilase: EUTSA_v10010499mg, EUTSA_v10010504mg, EUTSA_v10023557mg.
  Benzamide <=> Benzoate. Benzamide + H2O <=> Benzoate + Ammonia (R05590, EC 3.5.1.4). Catalysed by amidase: EUTSA_v10007679mg, EUTSA_v10025156mg.
  (R)-Lactate <=> Methylglyoxal. (R)-Lactate <=> Methylglyoxal + H2O (R09796, EC 4.2.1.130). Catalysed by D-lactate dehydratase: EUTSA_v10010428mg, EUTSA_v10016752mg, EUTSA_v10021062mg.

Other genes on the map:
  EUTSA_v10007556mg: hypothetical protein [K15889; EC 3.1.1.-]
  EUTSA_v10013599mg: hypothetical protein [K15889; EC 3.1.1.-]
  EUTSA_v10020771mg: hypothetical protein [K15889; EC 3.1.1.-]

Modules complete in this genome:
  Pentose phosphate pathway (Pentose phosphate cycle) (M00004)
  Pentose phosphate pathway, oxidative phase, glucose-6P => ribulose-5P (M00006)
  Pentose phosphate pathway, non-oxidative phase, fructose-6P => ribose-5P (M00007)
  C4-dicarboxylic acid cycle, phosphoenolpyruvate carboxykinase type (M00170)
  C4-dicarboxylic acid cycle, NAD - malic enzyme type (M00171)
  C4-dicarboxylic acid cycle, NADP - malic enzyme type (M00172)
  Assimilatory nitrate reduction, nitrate => ammonia (M00531)
  CAM (Crassulacean acid metabolism), dark (M00168)
  Reductive pentose phosphate cycle (Calvin cycle) (M00165)
  CAM (Crassulacean acid metabolism), light (M00169)
